Pathway: Metabolic pathways - Proteus sp. CD3 (part 3 of 8)
KEGG pathway prot01100
Organism: Proteus sp. CD3 (Prokaryotes > Bacteria > Enterobacteria > Proteus)
Derived from the reference map by orthology, which does not show that the pathway is active here.

C5 isoprenoid biosynthesis, non-mevalonate pathway (module M00096, complete in this genome)
Step 4: 4-(Cytidine 5'-diphospho)-2-C-methyl-D-erythritol <=> 2-Phospho-4-(cytidine 5'-diphospho)-2-C-methyl-D-erythritol. 4-(Cytidine 5'-diphospho)-2-C-methyl-D-erythritol + ATP <=> 2-Phospho-4-(cytidine 5'-diphospho)-2-C-methyl-D-erythritol + ADP (R05634, EC 2.7.1.148). Catalysed by 4-diphosphocytidyl-2-C-methyl-D-erythritol kinase: BTA34_08525.
Step 5: 2-Phospho-4-(cytidine 5'-diphospho)-2-C-methyl-D-erythritol <=> 2-C-Methyl-D-erythritol 2,4-cyclodiphosphate. 2-Phospho-4-(cytidine 5'-diphospho)-2-C-methyl-D-erythritol <=> 2-C-Methyl-D-erythritol 2,4-cyclodiphosphate + CMP (R05637, EC 4.6.1.12). Catalysed by 2-C-methyl-D-erythritol 2,4-cyclodiphosphate synthase: BTA34_13025.
Step 6: 2-C-Methyl-D-erythritol 2,4-cyclodiphosphate <=> 1-Hydroxy-2-methyl-2-butenyl 4-diphosphate. 2-C-Methyl-D-erythritol 2,4-cyclodiphosphate + 2 Reduced ferredoxin <=> 1-Hydroxy-2-methyl-2-butenyl 4-diphosphate + H2O + 2 Oxidized ferredoxin (R08689, EC 1.17.7.1). Catalysed by (E)-4-hydroxy-3-methylbut-2-enyl-diphosphate synthase: BTA34_10980. Alternatively: 1-Hydroxy-2-methyl-2-butenyl 4-diphosphate + H2O + Oxidized flavodoxin <=> 2-C-Methyl-D-erythritol 2,4-cyclodiphosphate + Reduced flavodoxin (R10859, EC 1.17.7.3). Catalysed by (E)-4-hydroxy-3-methylbut-2-enyl-diphosphate synthase: BTA34_10980.
Step 7: 1-Hydroxy-2-methyl-2-butenyl 4-diphosphate <=> Isopentenyl diphosphate. 1-Hydroxy-2-methyl-2-butenyl 4-diphosphate + 2 Reduced ferredoxin + 2 H+ <=> Isopentenyl diphosphate + 2 Oxidized ferredoxin + H2O (R05884, EC 1.17.7.4). Catalysed by 4-hydroxy-3-methylbut-2-en-1-yl diphosphate reductase: BTA34_01770.
Step 8: Isopentenyl diphosphate <=> Dimethylallyl diphosphate (R01123, EC 5.3.3.2). Catalysed by isopentenyl-diphosphate Delta-isomerase: BTA34_15115.

Thiamine biosynthesis, prokaryotes, AIR (+ DXP/tyrosine) => TMP/TPP (module M00127, complete in this genome)
Step 1: Sulfur-carrier protein <=> Adenylyl-[sulfur-carrier protein]. Sulfur-carrier protein + ATP <=> Adenylyl-[sulfur-carrier protein] + Diphosphate (R07459, EC 2.7.7.73). Catalysed by sulfur carrier protein ThiS adenylyltransferase: BTA34_15200.
Step 2: Adenylyl-[sulfur-carrier protein] <=> Thiocarboxy-[sulfur-carrier protein]. [Enzyme]-S-sulfanylcysteine + Adenylyl-[sulfur-carrier protein] + Reduced acceptor <=> AMP + Thiocarboxy-[sulfur-carrier protein] + [Enzyme]-cysteine + Acceptor (R07461, EC 2.8.1.4). Catalysed by tRNA uracil 4-sulfurtransferase: BTA34_02165.
Step 3: New starting compound: L-Tyrosine <=> Iminoglycine. L-Tyrosine + S-Adenosyl-L-methionine + Reduced acceptor <=> Iminoglycine + 4-Cresol + 5'-Deoxyadenosine + L-Methionine + Acceptor (R10246, EC 4.1.99.19). Catalysed by 2-iminoacetate synthase: BTA34_15215.
Step 4: 1-Deoxy-D-xylulose 5-phosphate + Iminoglycine + Thiocarboxy-[sulfur-carrier protein] <=> 2-[(2R,5Z)-2-Carboxy-4-methylthiazol-5(2H)-ylidene]ethyl phosphate. 1-Deoxy-D-xylulose 5-phosphate + Iminoglycine + Thiocarboxy-[sulfur-carrier protein] <=> 2-[(2R,5Z)-2-Carboxy-4-methylthiazol-5(2H)-ylidene]ethyl phosphate + Sulfur-carrier protein + 2 H2O (R10247, EC 2.8.1.10). Catalysed by thiazole synthase: BTA34_15210.
Step 5: 2-[(2R,5Z)-2-Carboxy-4-methylthiazol-5(2H)-ylidene]ethyl phosphate <=> 2-(2-Carboxy-4-methylthiazol-5-yl)ethyl phosphate. Reaction R09977. No gene is listed for this step.
Step 6: New starting compound: Aminoimidazole ribotide <=> 4-Amino-2-methyl-5-(phosphooxymethyl)pyrimidine. Aminoimidazole ribotide + S-Adenosyl-L-methionine <=> 4-Amino-2-methyl-5-(phosphooxymethyl)pyrimidine + 5'-Deoxyadenosine + L-Methionine + Formate + CO (R03472, EC 4.1.99.17). Catalysed by phosphomethylpyrimidine synthase: BTA34_15190.
Step 7: 4-Amino-2-methyl-5-(phosphooxymethyl)pyrimidine <=> 4-Amino-5-hydroxymethyl-2-methylpyrimidine diphosphate. ATP + 4-Amino-2-methyl-5-(phosphooxymethyl)pyrimidine <=> ADP + 4-Amino-5-hydroxymethyl-2-methylpyrimidine diphosphate (R04509, EC 2.7.4.7). Catalysed by hydroxymethylpyrimidine/phosphomethylpyrimidine kinase: BTA34_09535.
Step 8: 4-Amino-5-hydroxymethyl-2-methylpyrimidine diphosphate + 2-(2-Carboxy-4-methylthiazol-5-yl)ethyl phosphate <=> Thiamin monophosphate. 4-Amino-5-hydroxymethyl-2-methylpyrimidine diphosphate + 2-(2-Carboxy-4-methylthiazol-5-yl)ethyl phosphate <=> Thiamin monophosphate + Diphosphate + CO2 (R10712, EC 2.5.1.3). Catalysed by thiamine-phosphate pyrophosphorylase: BTA34_15195.
Step 9: Thiamin monophosphate <=> Thiamin diphosphate. ATP + Thiamin monophosphate <=> ADP + Thiamin diphosphate (R00617, EC 2.7.4.16). Catalysed by thiamine-monophosphate kinase: BTA34_02095.

Deoxyribonucleotide biosynthesis, ADP/GDP/CDP/UDP => dATP/dGTP/dCTP/dUTP (module M00053, complete in this genome)
Step 1: ADP <=> dADP. dADP + Thioredoxin disulfide + H2O <=> Thioredoxin + ADP (R02017, EC 1.17.4.1). Catalysed by ribonucleoside-diphosphate reductase alpha chain: BTA34_03640, BTA34_10330; ribonucleoside-diphosphate reductase beta chain: BTA34_03635, BTA34_10335.
Step 2: dADP <=> dATP. ATP + dADP <=> ADP + dATP (R01137, EC 2.7.4.6). Catalysed by nucleoside-diphosphate kinase: BTA34_11000.
Step 3: New starting compound: GDP <=> dGDP. dGDP + Thioredoxin disulfide + H2O <=> GDP + Thioredoxin (R02019, EC 1.17.4.1). Catalysed by ribonucleoside-diphosphate reductase alpha chain: BTA34_03640, BTA34_10330; ribonucleoside-diphosphate reductase beta chain: BTA34_03635, BTA34_10335.
Step 4: dGDP <=> dGTP. ATP + dGDP <=> ADP + dGTP (R01857, EC 2.7.4.6). Catalysed by nucleoside-diphosphate kinase: BTA34_11000.
Step 5: New starting compound: CDP <=> dCDP. dCDP + Thioredoxin disulfide + H2O <=> Thioredoxin + CDP (R02024, EC 1.17.4.1). Catalysed by ribonucleoside-diphosphate reductase alpha chain: BTA34_03640, BTA34_10330; ribonucleoside-diphosphate reductase beta chain: BTA34_03635, BTA34_10335.
Step 6: dCDP <=> dCTP. ATP + dCDP <=> ADP + dCTP (R02326, EC 2.7.4.6). Catalysed by nucleoside-diphosphate kinase: BTA34_11000.
Step 7: New starting compound: UDP <=> dUDP. dUDP + Thioredoxin disulfide + H2O <=> Thioredoxin + UDP (R02018, EC 1.17.4.1). Catalysed by ribonucleoside-diphosphate reductase alpha chain: BTA34_03640, BTA34_10330; ribonucleoside-diphosphate reductase beta chain: BTA34_03635, BTA34_10335.
Step 8: dUDP <=> dUTP. ATP + dUDP <=> ADP + dUTP (R02331, EC 2.7.4.6). Catalysed by nucleoside-diphosphate kinase: BTA34_11000.

Gluconeogenesis, oxaloacetate => fructose-6P (module M00003, complete in this genome)
Step 1: Oxaloacetate <=> Phosphoenolpyruvate. ATP + Oxaloacetate <=> ADP + Phosphoenolpyruvate + CO2 (R00341, EC 4.1.1.49). Catalysed by phosphoenolpyruvate carboxykinase (ATP): BTA34_16405.
Step 2: Phosphoenolpyruvate <=> 2-Phospho-D-glycerate. 2-Phospho-D-glycerate <=> Phosphoenolpyruvate + H2O (R00658, EC 4.2.1.11). Catalysed by enolase 1/2/3: BTA34_02810, BTA34_07265.
Step 3: 2-Phospho-D-glycerate <=> 3-Phospho-D-glycerate (R01518, EC 5.4.2.11). Catalysed by 2,3-bisphosphoglycerate-dependent phosphoglycerate mutase: gpmA (BTA34_04135); 2,3-bisphosphoglycerate-dependent phosphoglycerate mutase: BTA34_01660.
Step 4: 3-Phospho-D-glycerate <=> 3-Phospho-D-glyceroyl phosphate. ATP + 3-Phospho-D-glycerate <=> ADP + 3-Phospho-D-glyceroyl phosphate (R01512, EC 2.7.2.3). Catalysed by phosphoglycerate kinase: BTA34_02870.
Step 5: 3-Phospho-D-glyceroyl phosphate <=> D-Glyceraldehyde 3-phosphate. D-Glyceraldehyde 3-phosphate + Orthophosphate + NAD+ <=> 3-Phospho-D-glyceroyl phosphate + NADH + H+ (R01061, EC 1.2.1.12). Catalysed by glyceraldehyde 3-phosphate dehydrogenase (phosphorylating): BTA34_09010.
Step 6: D-Glyceraldehyde 3-phosphate <=> Glycerone phosphate (R01015, EC 5.3.1.1). Catalysed by triosephosphate isomerase (TIM): BTA34_17215.
Step 7: Glycerone phosphate + D-Glyceraldehyde 3-phosphate <=> D-Fructose 1,6-bisphosphate. D-Fructose 1,6-bisphosphate <=> Glycerone phosphate + D-Glyceraldehyde 3-phosphate (R01068, EC 4.1.2.13). Catalysed by fructose-bisphosphate aldolase, class II: BTA34_02875; fructose-bisphosphate aldolase, class I: BTA34_09510.
Step 8: D-Fructose 1,6-bisphosphate <=> D-Fructose 6-phosphate. D-Fructose 1,6-bisphosphate + H2O <=> D-Fructose 6-phosphate + Orthophosphate (R00762, EC 3.1.3.11). Catalysed by fructose-1,6-bisphosphatase II: BTA34_09150; fructose-1,6-bisphosphatase I: BTA34_00090.

Siroheme biosynthesis, glutamyl-tRNA => siroheme (module M00846, complete in this genome)
Step 1: L-Glutamyl-tRNA(Glu) <=> (S)-4-Amino-5-oxopentanoate. Reaction R04109 (BTA34_08515), as in step 2 of module M00121.
Step 2: (S)-4-Amino-5-oxopentanoate <=> 5-Aminolevulinate. Reaction R02272 (BTA34_02745), as in step 3 of module M00121.
Step 3: 5-Aminolevulinate <=> Porphobilinogen. Reaction R00036 (BTA34_08765), as in step 4 of module M00121.
Step 4: Porphobilinogen <=> Hydroxymethylbilane. Reaction R00084 (BTA34_17905), as in step 5 of module M00121.
Step 5: Hydroxymethylbilane <=> Uroporphyrinogen III. Reaction R03165 (BTA34_17900), as in step 6 of module M00121.
Step 6: Uroporphyrinogen III <=> Precorrin 2. 2 S-Adenosyl-L-methionine + Uroporphyrinogen III <=> 2 S-Adenosyl-L-homocysteine + Precorrin 2 (R03194, EC 2.1.1.107). Catalysed by uroporphyrin-III C-methyltransferase / precorrin-2 dehydrogenase / sirohydrochlorin ferrochelatase: BTA34_08870, BTA34_13055; uroporphyrin-III C-methyltransferase: BTA34_17895.
Step 7: Precorrin 2 <=> Sirohydrochlorin. Precorrin 2 + NAD+ <=> Sirohydrochlorin + NADH + H+ (R03947, EC 1.3.1.76). Catalysed by uroporphyrin-III C-methyltransferase / precorrin-2 dehydrogenase / sirohydrochlorin ferrochelatase: BTA34_08870, BTA34_13055.
Step 8: Sirohydrochlorin <=> Siroheme. Siroheme + 2 H+ <=> Fe2+ + Sirohydrochlorin (R02864, EC 4.99.1.4). Catalysed by uroporphyrin-III C-methyltransferase / precorrin-2 dehydrogenase / sirohydrochlorin ferrochelatase: BTA34_08870, BTA34_13055.

Ubiquinone biosynthesis, O2-independent, prokaryotes, chorismate (+ polyprenyl-PP) => ubiquinol (module M00989, complete in this genome)
Step 1: Chorismate <=> 4-Hydroxybenzoate. Reaction R01302 (BTA34_15040), as in step 1 of module M00117.
Step 2: 4-Hydroxybenzoate + all-trans-Polyprenyl diphosphate <=> 4-Hydroxy-3-polyprenylbenzoate. Reaction R05000 (BTA34_15035), as in step 2 of module M00117.
Step 3: 4-Hydroxy-3-polyprenylbenzoate <=> 2-Polyprenylphenol. Reaction R04985 (BTA34_00720, BTA34_10570), as in step 3 of module M00117.
Step 4: 2-Polyprenylphenol <=> 2-Polyprenyl-6-hydroxyphenol. 2-Polyprenylphenol + Prephenate + Acceptor <=> 2-Polyprenyl-6-hydroxyphenol + Phenylpyruvate + CO2 + Reduced acceptor (R13439, EC 1.97.1.15). Catalysed by 2-(all-trans-polyprenyl)phenol 6-hydroxylase (prephenate) UbiU: BTA34_00285; 2-(all-trans-polyprenyl)phenol 6-hydroxylase (prephenate) UbiV: BTA34_00280.
Step 5: 2-Polyprenyl-6-hydroxyphenol <=> 2-Polyprenyl-6-methoxyphenol. Reaction R08769 (BTA34_10325), as in step 5 of module M00117.
Step 6: 2-Polyprenyl-6-methoxyphenol <=> 2-Methoxy-6-all-trans-polyprenyl-1,4-benzoquinol. 2-Polyprenyl-6-methoxyphenol + Prephenate + Acceptor <=> 2-Methoxy-6-all-trans-polyprenyl-1,4-benzoquinol + Phenylpyruvate + CO2 + Reduced acceptor (R13440, EC 1.97.1.15). Catalysed by 2-(all-trans-polyprenyl)phenol 6-hydroxylase (prephenate) UbiU: BTA34_00285; 2-(all-trans-polyprenyl)phenol 6-hydroxylase (prephenate) UbiV: BTA34_00280.
Step 7: 2-Methoxy-6-all-trans-polyprenyl-1,4-benzoquinol <=> 5-Methoxy-2-methyl-3-(all-trans-polyprenyl)benzene-1,4-diol. Reaction R09737 (BTA34_00680), as in step 7 of module M00117.
Step 8: 5-Methoxy-2-methyl-3-(all-trans-polyprenyl)benzene-1,4-diol <=> 3-Demethylubiquinol. 5-Methoxy-2-methyl-3-(all-trans-polyprenyl)benzene-1,4-diol + Prephenate + Acceptor <=> 3-Demethylubiquinol + Phenylpyruvate + CO2 + Reduced acceptor (R13441, EC 1.97.1.15). Catalysed by 2-(all-trans-polyprenyl)phenol 6-hydroxylase (prephenate) UbiU: BTA34_00285; 2-(all-trans-polyprenyl)phenol 6-hydroxylase (prephenate) UbiV: BTA34_00280.
Step 9: 3-Demethylubiquinol <=> Ubiquinol. Reaction R12657 (BTA34_10325), as in step 9 of module M00117.

PreQ1 biosynthesis, GTP => 7-Aminomethyl-7-deazaguanine (module M00988, complete in this genome)
Step 1: GTP <=> Formamidopyrimidine nucleoside triphosphate. Reaction R00428 (BTA34_04420), as in step 1 of module M00126.
Step 2: Formamidopyrimidine nucleoside triphosphate <=> 2,5-Diaminopyrimidine nucleoside triphosphate. Reaction R05046 (BTA34_04420), as in step 2 of module M00126.
Step 3: 2,5-Diaminopyrimidine nucleoside triphosphate <=> 2,5-Diamino-6-(5'-triphosphoryl-3',4'-trihydroxy-2'-oxopentyl)-amino-4-oxopyrimidine. Reaction R05048 (BTA34_04420), as in step 3 of module M00126.
Step 4: 2,5-Diamino-6-(5'-triphosphoryl-3',4'-trihydroxy-2'-oxopentyl)-amino-4-oxopyrimidine <=> 7,8-Dihydroneopterin 3'-triphosphate. Reaction R04639 (BTA34_04420), as in step 4 of module M00126.
Step 5: 7,8-Dihydroneopterin 3'-triphosphate <=> 6-Carboxy-5,6,7,8-tetrahydropterin. 7,8-Dihydroneopterin 3'-triphosphate + H2O <=> 6-Carboxy-5,6,7,8-tetrahydropterin + Acetaldehyde + Triphosphate (R09959, EC 4.1.2.50). Catalysed by 6-pyruvoyltetrahydropterin/6-carboxytetrahydropterin synthase: BTA34_13075.
Step 6: 6-Carboxy-5,6,7,8-tetrahydropterin <=> 7-Carboxy-7-carbaguanine. 6-Carboxy-5,6,7,8-tetrahydropterin <=> 7-Carboxy-7-carbaguanine + Ammonia (R10002, EC 4.3.99.3). Catalysed by 7-carboxy-7-deazaguanine synthase: BTA34_13080.
Step 7: 7-Carboxy-7-carbaguanine <=> 7-Cyano-7-carbaguanine. 2 ATP + Ammonia + 7-Carboxy-7-carbaguanine <=> 2 AMP + 2 Diphosphate + 7-Cyano-7-carbaguanine (R09978, EC 6.3.4.20). Catalysed by 7-cyano-7-deazaguanine synthase: BTA34_02290, BTA34_16330.
Step 8: 7-Cyano-7-carbaguanine <=> 7-Aminomethyl-7-carbaguanine. 7-Aminomethyl-7-carbaguanine + 2 NADP+ <=> 7-Cyano-7-carbaguanine + 2 NADPH + 2 H+ (R07605, EC 1.7.1.13). Catalysed by 7-cyano-7-deazaguanine reductase: BTA34_13325.

Shikimate pathway, phosphoenolpyruvate + erythrose-4P => chorismate (module M00022, complete in this genome)
Step 1: Phosphoenolpyruvate + D-Erythrose 4-phosphate <=> 2-Dehydro-3-deoxy-D-arabino-heptonate 7-phosphate. Phosphoenolpyruvate + D-Erythrose 4-phosphate + H2O <=> 2-Dehydro-3-deoxy-D-arabino-heptonate 7-phosphate + Orthophosphate (R01826, EC 2.5.1.54). Catalysed by 3-deoxy-7-phosphoheptulonate synthase: BTA34_03475, BTA34_04130, BTA34_06550.
Step 2: 2-Dehydro-3-deoxy-D-arabino-heptonate 7-phosphate <=> 3-Dehydroquinate. 2-Dehydro-3-deoxy-D-arabino-heptonate 7-phosphate <=> 3-Dehydroquinate + Orthophosphate (R03083, EC 4.2.3.4). Catalysed by 3-dehydroquinate synthase: BTA34_16460.
Step 3: 3-Dehydroquinate <=> 3-Dehydroshikimate. 3-Dehydroquinate <=> 3-Dehydroshikimate + H2O (R03084, EC 4.2.1.10). Catalysed by 3-dehydroquinate dehydratase II: BTA34_01185.
Step 4: 3-Dehydroshikimate <=> Shikimate. Shikimate + NADP+ <=> 3-Dehydroshikimate + NADPH + H+ (R02413, EC 1.1.1.25). Catalysed by shikimate dehydrogenase: BTA34_17680.
Step 5: Shikimate <=> Shikimate 3-phosphate. ATP + Shikimate <=> ADP + Shikimate 3-phosphate (R02412, EC 2.7.1.71). Catalysed by shikimate kinase: BTA34_03365, BTA34_16455.
Step 6: Shikimate 3-phosphate <=> 5-O-(1-Carboxyvinyl)-3-phosphoshikimate. Phosphoenolpyruvate + Shikimate 3-phosphate <=> Orthophosphate + 5-O-(1-Carboxyvinyl)-3-phosphoshikimate (R03460, EC 2.5.1.19). Catalysed by 3-phosphoshikimate 1-carboxyvinyltransferase: BTA34_04805.
Step 7: 5-O-(1-Carboxyvinyl)-3-phosphoshikimate <=> Chorismate. 5-O-(1-Carboxyvinyl)-3-phosphoshikimate <=> Chorismate + Orthophosphate (R01714, EC 4.2.3.5). Catalysed by chorismate synthase: BTA34_10665.

Pyridoxal phosphate biosynthesis, erythrose-4P => pyridoxal-P (module M00124, complete in this genome)
Step 1: D-Erythrose 4-phosphate <=> 4-Phospho-D-erythronate. D-Erythrose 4-phosphate + NAD+ + H2O <=> 4-Phospho-D-erythronate + NADH + H+ (R01825, EC 1.2.1.72). Catalysed by D-erythrose 4-phosphate dehydrogenase: BTA34_02865.
Step 2: 4-Phospho-D-erythronate <=> 2-Oxo-3-hydroxy-4-phosphobutanoate. 4-Phospho-D-erythronate + NAD+ <=> 2-Oxo-3-hydroxy-4-phosphobutanoate + NADH + H+ (R04210, EC 1.1.1.290). Catalysed by erythronate-4-phosphate dehydrogenase: BTA34_10615.
Step 3: 2-Oxo-3-hydroxy-4-phosphobutanoate <=> O-Phospho-4-hydroxy-L-threonine. O-Phospho-4-hydroxy-L-threonine + 2-Oxoglutarate <=> 2-Oxo-3-hydroxy-4-phosphobutanoate + L-Glutamate (R05085, EC 2.6.1.52). Catalysed by phosphoserine aminotransferase: BTA34_04800.
Step 4: O-Phospho-4-hydroxy-L-threonine <=> 2-Amino-3-oxo-4-phosphonooxybutyrate. O-Phospho-4-hydroxy-L-threonine + NAD+ <=> 2-Amino-3-oxo-4-phosphonooxybutyrate + NADH + H+ (R05681, EC 1.1.1.262). Catalysed by 4-hydroxythreonine-4-phosphate dehydrogenase: BTA34_13505.
Step 5: 2-Amino-3-oxo-4-phosphonooxybutyrate <=> 3-Amino-2-oxopropyl phosphate. 2-Amino-3-oxo-4-phosphonooxybutyrate <=> 3-Amino-2-oxopropyl phosphate + CO2 (R07406, EC 1.1.1.262). Catalysed by 4-hydroxythreonine-4-phosphate dehydrogenase: BTA34_13505.
Step 6: 3-Amino-2-oxopropyl phosphate <=> Pyridoxine phosphate. 3-Amino-2-oxopropyl phosphate + 1-Deoxy-D-xylulose 5-phosphate <=> Pyridoxine phosphate + Orthophosphate + 2 H2O (R05838, EC 2.6.99.2). Catalysed by pyridoxine 5-phosphate synthase: BTA34_11185.
Step 7: Pyridoxine phosphate <=> Pyridoxal phosphate. Pyridoxine phosphate + Oxygen <=> Hydrogen peroxide + Pyridoxal phosphate (R00278, EC 1.4.3.5). Catalysed by pyridoxamine 5'-phosphate oxidase: BTA34_06725.

UDP-MurNAc biosynthesis, Fru-6P => UDP-MurNAc (module M00995, complete in this genome)
Step 1: D-Fructose 6-phosphate <=> D-Glucosamine 6-phosphate. L-Glutamine + D-Fructose 6-phosphate <=> L-Glutamate + D-Glucosamine 6-phosphate (R00768, EC 2.6.1.16). Catalysed by glutamine---fructose-6-phosphate transaminase (isomerizing): BTA34_16645.
Step 2: D-Glucosamine 6-phosphate <=> alpha-D-Glucosamine 1-phosphate. alpha-D-Glucosamine 1-phosphate <=> D-Glucosamine 6-phosphate (R02060, EC 5.4.2.10). Catalysed by phosphoglucosamine mutase: BTA34_00175.
Step 3: alpha-D-Glucosamine 1-phosphate <=> N-Acetyl-alpha-D-glucosamine 1-phosphate. Acetyl-CoA + alpha-D-Glucosamine 1-phosphate <=> CoA + N-Acetyl-alpha-D-glucosamine 1-phosphate (R05332, EC 2.3.1.157). Catalysed by bifunctional UDP-N-acetylglucosamine pyrophosphorylase / glucosamine-1-phosphate N-acetyltransferase: BTA34_16640.
Step 4: N-Acetyl-alpha-D-glucosamine 1-phosphate <=> UDP-N-acetyl-alpha-D-glucosamine. UTP + N-Acetyl-alpha-D-glucosamine 1-phosphate <=> Diphosphate + UDP-N-acetyl-alpha-D-glucosamine (R00416, EC 2.7.7.23). Catalysed by bifunctional UDP-N-acetylglucosamine pyrophosphorylase / glucosamine-1-phosphate N-acetyltransferase: BTA34_16640.
Step 5: UDP-N-acetyl-alpha-D-glucosamine <=> UDP-N-acetyl-3-(1-carboxyvinyl)-D-glucosamine. Phosphoenolpyruvate + UDP-N-acetyl-alpha-D-glucosamine <=> UDP-N-acetyl-3-(1-carboxyvinyl)-D-glucosamine + Orthophosphate (R00660, EC 2.5.1.7). Catalysed by UDP-N-acetylglucosamine 1-carboxyvinyltransferase: BTA34_01345.
Step 6: UDP-N-acetyl-3-(1-carboxyvinyl)-D-glucosamine <=> UDP-N-acetylmuramate. UDP-N-acetylmuramate + NAD+ <=> UDP-N-acetyl-3-(1-carboxyvinyl)-D-glucosamine + NADH + H+ (R03191, EC 1.3.1.98). Catalysed by UDP-N-acetylmuramate dehydrogenase: BTA34_17440. Alternatively: UDP-N-acetylmuramate + NADP+ <=> UDP-N-acetyl-3-(1-carboxyvinyl)-D-glucosamine + NADPH + H+ (R03192, EC 1.3.1.98). Catalysed by UDP-N-acetylmuramate dehydrogenase: BTA34_17440.

Tryptophan biosynthesis, chorismate => tryptophan (module M00023, complete in this genome)
Step 1: Chorismate <=> Anthranilate. Chorismate + Ammonia <=> Anthranilate + Pyruvate + H2O (R00985, EC 4.1.3.27). Catalysed by anthranilate synthase component I: BTA34_06970; anthranilate synthase component II: BTA34_06965. Alternatively: Chorismate + L-Glutamine <=> Anthranilate + Pyruvate + L-Glutamate (R00986, EC 4.1.3.27). Catalysed by anthranilate synthase component I: BTA34_06970; anthranilate synthase component II: BTA34_06965.
Step 2: Anthranilate <=> N-(5-Phospho-D-ribosyl)anthranilate. N-(5-Phospho-D-ribosyl)anthranilate + Diphosphate <=> Anthranilate + 5-Phospho-alpha-D-ribose 1-diphosphate (R01073, EC 2.4.2.18). Catalysed by anthranilate phosphoribosyltransferase: BTA34_06960.
Step 3: N-(5-Phospho-D-ribosyl)anthranilate <=> 1-(2-Carboxyphenylamino)-1-deoxy-D-ribulose 5-phosphate (R03509, EC 5.3.1.24). Catalysed by indole-3-glycerol phosphate synthase / phosphoribosylanthranilate isomerase: BTA34_06955.
Step 4: 1-(2-Carboxyphenylamino)-1-deoxy-D-ribulose 5-phosphate <=> Indoleglycerol phosphate. 1-(2-Carboxyphenylamino)-1-deoxy-D-ribulose 5-phosphate <=> Indoleglycerol phosphate + CO2 + H2O (R03508, EC 4.1.1.48). Catalysed by indole-3-glycerol phosphate synthase / phosphoribosylanthranilate isomerase: BTA34_06955.
Step 5: Indoleglycerol phosphate <=> L-Tryptophan. L-Serine + Indoleglycerol phosphate <=> L-Tryptophan + D-Glyceraldehyde 3-phosphate + H2O (R02722, EC 4.2.1.20). Catalysed by tryptophan synthase alpha chain: BTA34_06945; tryptophan synthase beta chain: BTA34_06950.

De novo pyrimidine biosynthesis, glutamine (+ PRPP) => UMP (module M00051, complete in this genome)
Step 1: L-Glutamine <=> Carbamoyl phosphate. 2 ATP + L-Glutamine + HCO3- + H2O <=> 2 ADP + Orthophosphate + L-Glutamate + Carbamoyl phosphate (R00575, EC 6.3.5.5). Catalysed by carbamoyl-phosphate synthase large subunit: BTA34_01785; carbamoyl-phosphate synthase small subunit: BTA34_01780.
Step 2: Carbamoyl phosphate <=> N-Carbamoyl-L-aspartate. Carbamoyl phosphate + L-Aspartate <=> Orthophosphate + N-Carbamoyl-L-aspartate (R01397, EC 2.1.3.2). Catalysed by aspartate carbamoyltransferase catalytic subunit: BTA34_00355; aspartate carbamoyltransferase regulatory subunit: BTA34_00350.
Step 3: N-Carbamoyl-L-aspartate <=> (S)-Dihydroorotate. (S)-Dihydroorotate + H2O <=> N-Carbamoyl-L-aspartate (R01993, EC 3.5.2.3). Catalysed by dihydroorotase: BTA34_10025.
Step 4: (S)-Dihydroorotate <=> Orotate. (S)-Dihydroorotate + Quinone <=> Orotate + Hydroquinone (R01868, EC 1.3.5.2). Catalysed by dihydroorotate dehydrogenase: BTA34_04935.
Step 5: Orotate + 5-Phospho-alpha-D-ribose 1-diphosphate <=> Orotidine 5'-phosphate. Orotidine 5'-phosphate + Diphosphate <=> Orotate + 5-Phospho-alpha-D-ribose 1-diphosphate (R01870, EC 2.4.2.10). Catalysed by orotate phosphoribosyltransferase: BTA34_16945.
Step 6: Orotidine 5'-phosphate <=> UMP. Orotidine 5'-phosphate <=> UMP + CO2 (R00965, EC 4.1.1.23). Catalysed by orotidine-5'-phosphate decarboxylase: BTA34_07070.

Glyoxylate cycle (module M00012, complete in this genome)
Step 1: Acetyl-CoA + Oxaloacetate <=> Citrate. Reaction R00351 (BTA34_03995), as in step 1 of module M00009.
Step 2: Citrate <=> cis-Aconitate. Reaction R01325 (BTA34_07035, BTA34_11685), as in step 2 of module M00009.
Step 3: cis-Aconitate <=> Isocitrate. Reaction R01900 (BTA34_07035, BTA34_11685), as in step 2 of module M00009.
Step 4: Isocitrate <=> Glyoxylate. Isocitrate <=> Succinate + Glyoxylate (R00479, EC 4.1.3.1). Catalysed by isocitrate/methylisocitrate lyase: BTA34_15090.
Step 5: Acetyl-CoA + Glyoxylate <=> (S)-Malate. (S)-Malate + CoA <=> Acetyl-CoA + H2O + Glyoxylate (R00472, EC 2.3.3.9). Catalysed by malate synthase: BTA34_15095.
Step 6: (S)-Malate <=> Oxaloacetate. Reaction R00342 (BTA34_00105), as in step 10 of module M00009.

Und-P-alpha-L-Ara4N biosynthesis, UDP-Glc => UDP-L-Ara4FN => Und-P-alpha-L-Ara4N (module M00761, complete in this genome)
Step 1: UDP-glucose <=> UDP-glucuronate. UDP-glucose + H2O + 2 NAD+ <=> UDP-glucuronate + 2 NADH + 2 H+ (R00286, EC 1.1.1.22). Catalysed by UDPglucose 6-dehydrogenase: BTA34_17135.
Step 2: UDP-glucuronate <=> UDP-L-Ara4O. UDP-glucuronate + NAD+ <=> UDP-L-Ara4O + CO2 + NADH + H+ (R07658, EC 1.1.1.305). Catalysed by UDP-4-amino-4-deoxy-L-arabinose formyltransferase / UDP-glucuronic acid dehydrogenase (UDP-4-keto-hexauronic acid decarboxylating): BTA34_06475.
Step 3: UDP-L-Ara4O <=> UDP-L-Ara4N. UDP-L-Ara4O + L-Glutamate <=> UDP-L-Ara4N + 2-Oxoglutarate (R07659, EC 2.6.1.87). Catalysed by UDP-4-amino-4-deoxy-L-arabinose-oxoglutarate aminotransferase: BTA34_06465.
Step 4: UDP-L-Ara4N <=> UDP-L-Ara4FN. 10-Formyltetrahydrofolate + UDP-L-Ara4N <=> Tetrahydrofolate + UDP-L-Ara4FN (R07660, EC 2.1.2.13). Catalysed by UDP-4-amino-4-deoxy-L-arabinose formyltransferase / UDP-glucuronic acid dehydrogenase (UDP-4-keto-hexauronic acid decarboxylating): BTA34_06475.
Step 5: UDP-L-Ara4FN <=> Undecaprenyl phosphate alpha-L-Ara4FN. UDP-L-Ara4FN + di-trans,poly-cis-Undecaprenyl phosphate <=> Undecaprenyl phosphate alpha-L-Ara4FN + UDP (R07661, EC 2.4.2.53). Catalysed by undecaprenyl-phosphate 4-deoxy-4-formamido-L-arabinose transferase: BTA34_06470.
Step 6: Undecaprenyl phosphate alpha-L-Ara4FN <=> Undecaprenyl phosphate alpha-L-Ara4N. Undecaprenyl phosphate alpha-L-Ara4FN + H2O <=> Undecaprenyl phosphate alpha-L-Ara4N + Formate (R07662, EC 3.5.1.-). Catalysed by undecaprenyl phosphate-alpha-L-ara4FN deformylase: BTA34_06480.

Pyrimidine deoxyribonucleotide biosynthesis, UDP => dTTP (module M00938, complete in this genome)
Step 1: UDP <=> dUDP. Reaction R02018 (BTA34_03640, BTA34_10330, BTA34_03635, BTA34_10335), as in step 7 of module M00053.
Step 2: dUDP <=> dUTP. Reaction R02331 (BTA34_11000), as in step 8 of module M00053.
Step 3: dUTP <=> dUMP. dUTP + H2O <=> dUMP + Diphosphate (R02100, EC 3.6.1.23). Catalysed by dUTP diphosphatase: BTA34_16955.
Step 4: dUMP <=> dTMP. dUMP + 5,10-Methylenetetrahydrofolate <=> Dihydrofolate + dTMP (R02101, EC 2.1.1.45). Catalysed by thymidylate synthase: BTA34_13440.
Step 5: dTMP <=> dTDP. ATP + dTMP <=> ADP + dTDP (R02094, EC 2.7.4.9). Catalysed by dTMP kinase: BTA34_05475.
Step 6: dTDP <=> dTTP. ATP + dTDP <=> ADP + dTTP (R02093, EC 2.7.4.6). Catalysed by nucleoside-diphosphate kinase: BTA34_11000.

Ornithine biosynthesis, glutamate => ornithine (module M00028, complete in this genome)
Step 1: L-Glutamate <=> N-Acetyl-L-glutamate. Acetyl-CoA + L-Glutamate <=> CoA + N-Acetyl-L-glutamate (R00259, EC 2.3.1.1). Catalysed by amino-acid N-acetyltransferase: BTA34_13395.
Step 2: N-Acetyl-L-glutamate <=> N-Acetyl-L-glutamate 5-phosphate. ATP + N-Acetyl-L-glutamate <=> ADP + N-Acetyl-L-glutamate 5-phosphate (R02649, EC 2.7.2.8). Catalysed by acetylglutamate kinase: BTA34_17360.
Step 3: N-Acetyl-L-glutamate 5-phosphate <=> N-Acetyl-L-glutamate 5-semialdehyde. N-Acetyl-L-glutamate 5-semialdehyde + Orthophosphate + NADP+ <=> N-Acetyl-L-glutamate 5-phosphate + NADPH + H+ (R03443, EC 1.2.1.38). Catalysed by N-acetyl-gamma-glutamyl-phosphate reductase: BTA34_17355.
Step 4: N-Acetyl-L-glutamate 5-semialdehyde <=> N-Acetylornithine. N-Acetylornithine + 2-Oxoglutarate <=> N-Acetyl-L-glutamate 5-semialdehyde + L-Glutamate (R02283, EC 2.6.1.11). Catalysed by acetylornithine/N-succinyldiaminopimelate aminotransferase: BTA34_15400.
Step 5: N-Acetylornithine <=> L-Ornithine. N-Acetylornithine + H2O <=> Acetate + L-Ornithine (R00669, EC 3.5.1.16). Catalysed by acetylornithine deacetylase: BTA34_17350.

Guanine ribonucleotide biosynthesis, IMP => GDP,GTP (module M00050, complete in this genome)
Step 1: IMP <=> Xanthosine 5'-phosphate. IMP + NAD+ + H2O <=> Xanthosine 5'-phosphate + NADH + H+ (R01130, EC 1.1.1.205). Catalysed by IMP dehydrogenase: BTA34_09265.
Step 2: Xanthosine 5'-phosphate <=> GMP. ATP + Xanthosine 5'-phosphate + Ammonia <=> AMP + Diphosphate + GMP (R01230, EC 6.3.5.2). Catalysed by GMP synthase (glutamine-hydrolysing): BTA34_09260. Alternatively: ATP + Xanthosine 5'-phosphate + L-Glutamine + H2O <=> AMP + Diphosphate + GMP + L-Glutamate (R01231, EC 6.3.5.2). Catalysed by GMP synthase (glutamine-hydrolysing): BTA34_09260.
Step 3: GMP <=> GDP. ATP + GMP <=> ADP + GDP (R00332, EC 2.7.4.8). Catalysed by guanylate kinase: BTA34_15615.
Step 4: GDP <=> GTP. ATP + GDP <=> ADP + GTP (R00330, EC 2.7.4.6). Catalysed by nucleoside-diphosphate kinase: BTA34_11000.

Pyrimidine ribonucleotide biosynthesis, UMP => UDP/UTP,CDP/CTP (module M00052, complete in this genome)
Step 1: UMP <=> UDP. ATP + UMP <=> ADP + UDP (R00158, EC 2.7.4.22). Catalysed by uridylate kinase: BTA34_13260.
Step 2: UDP <=> UTP. ATP + UDP <=> ADP + UTP (R00156, EC 2.7.4.6). Catalysed by nucleoside-diphosphate kinase: BTA34_11000.
Step 3: UTP <=> CTP. ATP + UTP + Ammonia <=> ADP + Orthophosphate + CTP (R00571, EC 6.3.4.2). Catalysed by CTP synthase: BTA34_02805. Alternatively: ATP + UTP + L-Glutamine + H2O <=> ADP + Orthophosphate + CTP + L-Glutamate (R00573, EC 6.3.4.2). Catalysed by CTP synthase: BTA34_02805.
Step 4: CTP <=> CDP. ATP + CDP <=> ADP + CTP (R00570, EC 2.7.4.6). Catalysed by nucleoside-diphosphate kinase: BTA34_11000.

ADP-LDmanHep biosynthesis, sedoheptulose-7P => ADP-LDmanHep (module M00064, complete in this genome)
Step 1: Sedoheptulose 7-phosphate <=> D-glycero-beta-D-manno-Heptose 7-phosphate (R05645, EC 5.3.1.28). Catalysed by D-sedoheptulose 7-phosphate isomerase: BTA34_03265.
Step 2: D-glycero-beta-D-manno-Heptose 7-phosphate <=> D-glycero-beta-D-manno-Heptose 1,7-bisphosphate. ATP + D-glycero-beta-D-manno-Heptose 7-phosphate <=> ADP + D-glycero-beta-D-manno-Heptose 1,7-bisphosphate (R05646, EC 2.7.1.167). Catalysed by D-beta-D-heptose 7-phosphate kinase / D-beta-D-heptose 1-phosphate adenosyltransferase: BTA34_13635.
Step 3: D-glycero-beta-D-manno-Heptose 1,7-bisphosphate <=> D-glycero-beta-D-manno-Heptose 1-phosphate. D-glycero-beta-D-manno-Heptose 1,7-bisphosphate + H2O <=> D-glycero-beta-D-manno-Heptose 1-phosphate + Orthophosphate (R05647, EC 3.1.3.82). Catalysed by D-glycero-D-manno-heptose 1,7-bisphosphate phosphatase: BTA34_13135.
Step 4: D-glycero-beta-D-manno-Heptose 1-phosphate <=> ADP-D-glycero-beta-D-manno-heptose. ATP + D-glycero-beta-D-manno-Heptose 1-phosphate <=> Diphosphate + ADP-D-glycero-beta-D-manno-heptose (R05644, EC 2.7.7.70). Catalysed by D-beta-D-heptose 7-phosphate kinase / D-beta-D-heptose 1-phosphate adenosyltransferase: BTA34_13635.
Step 5: ADP-D-glycero-beta-D-manno-heptose <=> ADP-L-glycero-beta-D-manno-heptose (R05176, EC 5.1.3.20). Catalysed by ADP-L-glycero-D-manno-heptose 6-epimerase: BTA34_17065.

Pantothenate biosynthesis, valine/L-aspartate => pantothenate (module M00119, complete in this genome)
Step 1: L-Valine <=> 3-Methyl-2-oxobutanoic acid. Reaction R01214 (BTA34_17755), as in step 5 of module M00019.
Step 2: 3-Methyl-2-oxobutanoic acid <=> 2-Dehydropantoate. 5,10-Methylenetetrahydrofolate + 3-Methyl-2-oxobutanoic acid + H2O <=> Tetrahydrofolate + 2-Dehydropantoate (R01226, EC 2.1.2.11). Catalysed by 3-methyl-2-oxobutanoate hydroxymethyltransferase: BTA34_02690.
Step 3: 2-Dehydropantoate <=> (R)-Pantoate. (R)-Pantoate + NADP+ <=> 2-Dehydropantoate + NADPH + H+ (R02472, EC 1.1.1.169). Catalysed by 2-dehydropantoate 2-reductase: BTA34_02185.
Step 4: New starting compound: L-Aspartate <=> beta-Alanine. L-Aspartate <=> beta-Alanine + CO2 (R00489, EC 4.1.1.11). Catalysed by aspartate 1-decarboxylase: BTA34_02680.
